Glycerophospholipid Metabolism in Escherichia coli (genome 562.46750) (part 1 of 2)
Subsystem of BiGGr 562_46750, a genome-scale metabolic model of Escherichia coli (genome 562.46750). It holds 246 reactions and 26 genes.
The model file names no subsystems; reactions are grouped by the subsystem or pathway that their identifiers have in BiGG, VMH, KEGG or MetaCyc, so a group may be only a fragment of its pathway.

- choline alfoscerate + H2O => choline + sn-glycerol 3-phosphate(2-) + hydron in the cytosol. Glycerophosphodiester phosphodiesterase (Glycerophosphocholine) (EC 3.1.4.2, 3.1.4.46), encoded by HAKCLJGL_00388.
- CDP-1,2-dioctadecanoylglycerol + sn-glycerol 3-phosphate(2-) => Phosphatidylglycerophosphate (dioctadecanoyl, n-C18:0) + cytidine 5'-monophosphate(2-) + hydron in the cytosol. Phosphatidylglycerol synthase (n-C18:0), encoded by HAKCLJGL_02058.
- Phosphatidylglycerophosphate (dioctadecanoyl, n-C18:0) + H2O => Phosphatidylglycerol (dioctadecanoyl, n-C18:0) + phosphate in the cytosol. Phosphatidylglycerol phosphate phosphatase (n-C18:0), encoded by HAKCLJGL_04207 or HAKCLJGL_02520.
- 2-Acyl-sn-glycero-3-phosphoglycerol (n-C18:0) + Phosphatidylglycerol (dioctadecanoyl, n-C18:0) => Acyl phosphatidylglycerol (n-C18:0) + sn-glycero-3-phosphoglycerol(1-) in the cytosol. Lysophospholipase L2 (acyltransferase, 2-acyl-glycerophosphoglycerol, n-C18:0), encoded by HAKCLJGL_05257.
- sn-glycero-3-phosphoglycerol(1-) + H2O => sn-glycerol 3-phosphate(2-) + glycerol + hydron in the cytosol. Glycerophosphodiester phosphodiesterase (Glycerophosphoglycerol) (EC 3.1.4.46), encoded by HAKCLJGL_00388.
- Cis-tetradec-7-enoyl-[acyl-carrier protein] (n-C14:1) + sn-glycerol 3-phosphate(2-) => 1-tetradec-7-enoyl-sn-glycerol 3-phosphate + Acyl carrier protein in the cytosol. Glycerol-3-phosphate acyltransferase (C14:1), encoded by HAKCLJGL_03217 and HAKCLJGL_05020.
- 1-tetradec-7-enoyl-sn-glycerol 3-phosphate + Cis-tetradec-7-enoyl-[acyl-carrier protein] (n-C14:1) => Acyl carrier protein + 1,2-ditetradec-7-enoyl-sn-glycerol 3-phosphate in the cytosol. 1-tetradec-7-enoyl-sn-glycerol 3-phosphate O-acyltransferase (n-C14:1), encoded by HAKCLJGL_00793.
- 1,2-ditetradec-7-enoyl-sn-glycerol 3-phosphate + CTP(4-) + hydron => CDP-1,2-ditetradec-7-enoylglycerol + diphosphate(3-) in the cytosol. CDP-diacylglycerol synthetase (n-C14:1), encoded by HAKCLJGL_04502.
- CDP-1,2-ditetradec-7-enoylglycerol + H2O => 1,2-ditetradec-7-enoyl-sn-glycerol 3-phosphate + cytidine 5'-monophosphate(2-) + 2 hydron in the cytosol. CDP-Diacylglycerol pyrophostatase (n-C14:1), encoded by HAKCLJGL_05159.
- 1,2-ditetradec-7-enoyl-sn-glycerol 3-phosphate + H2O => 1,2-di-(7Z-tetradecenoyl)-sn-glycerol + phosphate in the cytosol. Phosphatidate phosphatase (n-C14:1), encoded by HAKCLJGL_02520.
- 1,2-di-(7Z-tetradecenoyl)-sn-glycerol + ATP(4-) => 1,2-ditetradec-7-enoyl-sn-glycerol 3-phosphate + ADP(3-) + hydron in the cytosol. Diacylglycerol kinase (n-C14:1), encoded by HAKCLJGL_05019.
- CTP(4-) + hydron + 1,2-dihexadecanoyl-sn-glycerol-3-phosphate(2-) => CDP-dipalmitoyl-sn-glycerol(2-) + diphosphate(3-) in the cytosol. CDP-diacylglycerol synthetase (n-C16:0) (EC 2.7.7.41), encoded by HAKCLJGL_04502.
- CDP-dipalmitoyl-sn-glycerol(2-) + H2O => cytidine 5'-monophosphate(2-) + 2 hydron + 1,2-dihexadecanoyl-sn-glycerol-3-phosphate(2-) in the cytosol. CDP-Diacylglycerol pyrophostatase (n-C16:0) (EC 3.6.1.26), encoded by HAKCLJGL_05159.
- 1,2-dihexadec-9-enoyl-sn-glycerol 3-phosphate + CTP(4-) + hydron => CDP-1,2-dihexadec-9-enoylglycerol + diphosphate(3-) in the cytosol. CDP-diacylglycerol synthetase (n-C16:1), encoded by HAKCLJGL_04502.
- CDP-1,2-dihexadec-9-enoylglycerol + H2O => 1,2-dihexadec-9-enoyl-sn-glycerol 3-phosphate + cytidine 5'-monophosphate(2-) + 2 hydron in the cytosol. CDP-Diacylglycerol pyrophostatase (n-C16:1), encoded by HAKCLJGL_05159.
- 1,2-dihexadec-9-enoyl-sn-glycerol 3-phosphate + H2O => 1,2-di-palmitoleoyl-2-sn-glycerol + phosphate in the cytosol. Phosphatidate phosphatase (n-C16:1), encoded by HAKCLJGL_02520.
- 1,2-di-palmitoleoyl-2-sn-glycerol + ATP(4-) => 1,2-dihexadec-9-enoyl-sn-glycerol 3-phosphate + ADP(3-) + hydron in the cytosol. Diacylglycerol kinase (n-C16:1), encoded by HAKCLJGL_05019.
- 1,2-dioctadec-11-enoyl-sn-glycerol 3-phosphate + CTP(4-) + hydron => CDP-1,2-dioctadec-11-enoylglycerol + diphosphate(3-) in the cytosol. CDP-diacylglycerol synthetase (n-C18:1), encoded by HAKCLJGL_04502.
- CDP-1,2-dioctadec-11-enoylglycerol + H2O => 1,2-dioctadec-11-enoyl-sn-glycerol 3-phosphate + cytidine 5'-monophosphate(2-) + 2 hydron in the cytosol. CDP-Diacylglycerol pyrophostatase (n-C18:1), encoded by HAKCLJGL_05159.
- 1,2-dioctadec-11-enoyl-sn-glycerol 3-phosphate + H2O => 1,2-di-[(11Z)-octadecenoyl]glycerol + phosphate in the cytosol. Phosphatidate phosphatase (n-C18:1), encoded by HAKCLJGL_02520.
- 1,2-di-[(11Z)-octadecenoyl]glycerol + ATP(4-) => 1,2-dioctadec-11-enoyl-sn-glycerol 3-phosphate + ADP(3-) + hydron in the cytosol. Diacylglycerol kinase (n-C18:1), encoded by HAKCLJGL_05019.
- CTP(4-) + hydron + 1,2-dimyrsitoylphosphatidate(2-) => CDP-1,2-ditetradecanoylglycerol + diphosphate(3-) in the cytosol. CDP-diacylglycerol synthetase (n-C14:0), encoded by HAKCLJGL_04502.
- CDP-1,2-ditetradecanoylglycerol + L-serine => Phosphatidylserine (ditetradecanoyl, n-C14:0) + cytidine 5'-monophosphate(2-) + hydron in the cytosol. Phosphatidylserine syntase (n-C14:0), encoded by HAKCLJGL_01249.
- Phosphatidylserine (ditetradecanoyl, n-C14:0) + hydron => Phosphatidylethanolamine (ditetradecanoyl, n-C14:0) + CO2 in the cytosol. Phosphatidylserine decarboxylase (n-C14:0), encoded by HAKCLJGL_04897.
- 1,2-dioctadecanoyl-sn-glycerol 3-phosphate + CTP(4-) + hydron => CDP-1,2-dioctadecanoylglycerol + diphosphate(3-) in the cytosol. CDP-diacylglycerol synthetase (n-C18:0), encoded by HAKCLJGL_04502.
- CDP-1,2-dioctadecanoylglycerol + L-serine => Phosphatidylserine (dioctadecanoyl, n-C18:0) + cytidine 5'-monophosphate(2-) + hydron in the cytosol. Phosphatidylserine syntase (n-C18:0), encoded by HAKCLJGL_01249.
- Phosphatidylserine (dioctadecanoyl, n-C18:0) + hydron => CO2 + 1,2-distearoylphosphatidylethanolamine zwitterion in the cytosol. Phosphatidylserine decarboxylase (n-C18:0), encoded by HAKCLJGL_04897.
- hydroxyacetone + hydron + NADH(2-) => (R)-propane-1,2-diol + NAD(1-) in the cytosol. aldose reductase (acetol), encoded by HAKCLJGL_05126.
- Phosphatidylserine (dihexadecanoyl, n-C16:0) + hydron => CO2 + 1,2-dihexadecanoyl-sn-glycero-3-phosphoethanolamine zwitterion in the cytosol. Phosphatidylserine decarboxylase (n-C16:0), encoded by HAKCLJGL_04897.
- Phosphatidylserine (dihexadec-9-enoyl, n-C16:1) + hydron => Phosphatidylethanolamine (dihexadec-9enoyl, n-C16:1) + CO2 in the cytosol. Phosphatidylserine decarboxylase (n-C16:1), encoded by HAKCLJGL_04897.
- Phosphatidylethanolamine (dihexadec-9enoyl, n-C16:1) + 2 (S)-S-adenosyl-L-methionine => Cyclopropane phosphatidylethanolamine (dihexadec-9,10-cyclo-anoyl, n-C16:0 cyclo) + 2 S-adenosyl-L-homocysteine zwitterion + 2 hydron in the cytosol. Cyclopropane fatty acid synthase (Phosphatidylethanolamine, n-C16:0), encoded by HAKCLJGL_02341.
- Phosphatidylserine (ditetradec-7-enoyl, n-C14:1) + hydron => Phosphatidylethanolamine (ditetradec-7-enoyl, n-C14:1) + CO2 in the cytosol. Phosphatidylserine decarboxylase (n-C14:1), encoded by HAKCLJGL_04897.
- Phosphatidylserine (didodecanoyl, n-C12:0) + hydron => Phosphatidylethanolamine (didodecanoyl, n-C12:0) + CO2 in the cytosol. Phosphatidylserine decarboxylase (n-C12:0), encoded by HAKCLJGL_04897.
- 1,2-didodecanoyl-sn-glycerol 3-phosphate + CTP(4-) + hydron => CDP-1,2-didodecanoylglycerol + diphosphate(3-) in the cytosol. CDP-diacylglycerol synthetase (n-C12:0), encoded by HAKCLJGL_02863.
- CDP-1,2-didodecanoylglycerol + sn-glycerol 3-phosphate(2-) => Phosphatidylglycerophosphate (didodecanoyl, n-C12:0) + cytidine 5'-monophosphate(2-) + hydron in the cytosol. Phosphatidylglycerol synthase (n-C12:0), encoded by HAKCLJGL_02058.
- Phosphatidylglycerophosphate (didodecanoyl, n-C12:0) + H2O => Phosphatidylglycerol (didodecanoyl, n-C12:0) + phosphate in the cytosol. Phosphatidylglycerol phosphate phosphatase (n-C14:0), encoded by HAKCLJGL_04207 or HAKCLJGL_02520.
- 2-Acyl-sn-glycero-3-phosphoglycerol (n-C12:0) + Phosphatidylglycerol (didodecanoyl, n-C12:0) => Acyl phosphatidylglycerol (n-C12:0) + sn-glycero-3-phosphoglycerol(1-) in the cytosol. Lysophospholipase L2 (acyltransferase, 2-acyl-glycerophosphoglycerol, n-C12:0), encoded by HAKCLJGL_05257.
- 2-Acyl-sn-glycero-3-phosphoethanolamine (n-C12:0) + Phosphatidylglycerol (didodecanoyl, n-C12:0) => Acyl phosphatidylglycerol (n-C12:0) + glycerophosphatidylethanolamine in the cytosol. Lysophospholipase L2 (acyltransferase, 2-acyl-glycerophosphoethanolamine, n-C12:0), encoded by HAKCLJGL_05257.
- glycerophosphatidylethanolamine + H2O => ethanolaminium(1+) + sn-glycerol 3-phosphate(2-) + hydron in the cytosol. Glycerophosphodiester phosphodiesterase (Glycerophosphoethanolamine) (EC 3.1.4.2, 3.1.4.46), encoded by HAKCLJGL_00388.
- Cis-octadec-11-enoyl-[acyl-carrier protein] (n-C18:1) + sn-glycerol 3-phosphate(2-) => 1-octadec-11-enoyl-sn-glycerol 3-phosphate + Acyl carrier protein in the cytosol. Glycerol-3-phosphate acyltransferase (C18:1), encoded by HAKCLJGL_03217 and HAKCLJGL_05020.
- 1-octadec-11-enoyl-sn-glycerol 3-phosphate + Cis-octadec-11-enoyl-[acyl-carrier protein] (n-C18:1) => Acyl carrier protein + 1,2-dioctadec-11-enoyl-sn-glycerol 3-phosphate in the cytosol. 1-octadec-7-enoyl-sn-glycerol 3-phosphate O-acyltransferase (n-C18:1), encoded by HAKCLJGL_00793.
- CDP-1,2-ditetradec-7-enoylglycerol + sn-glycerol 3-phosphate(2-) => Phosphatidylglycerophosphate (ditetradec-7-enoyl, n-C14:1) + cytidine 5'-monophosphate(2-) + hydron in the cytosol. Phosphatidylglycerol synthase (n-C14:1), encoded by HAKCLJGL_02058.
- Phosphatidylglycerophosphate (ditetradec-7-enoyl, n-C14:1) + H2O => Phosphatidylglycerol (ditetradec-7-enoyl, n-C14:1) + phosphate in the cytosol. Phosphatidylglycerol phosphate phosphatase (n-C14:1), encoded by HAKCLJGL_04207 or HAKCLJGL_02520.
- 2-Acyl-sn-glycero-3-phosphoglycerol (n-C14:1) + Phosphatidylglycerol (ditetradec-7-enoyl, n-C14:1) => Acyl phosphatidylglycerol (n-C14:1) + sn-glycero-3-phosphoglycerol(1-) in the cytosol. Lysophospholipase L2 (acyltransferase, 2-acyl-glycerophosphoglycerol, n-C14:1), encoded by HAKCLJGL_05257.
- 2-Acyl-sn-glycero-3-phosphoethanolamine (n-C14:1) + Phosphatidylglycerol (ditetradec-7-enoyl, n-C14:1) => Acyl phosphatidylglycerol (n-C14:1) + glycerophosphatidylethanolamine in the cytosol. Lysophospholipase L2 (acyltransferase, 2-acyl-glycerophosphoethanolamine, n-C14:1), encoded by HAKCLJGL_05257.
- Phosphatidylserine (dioctadec-11-enoyl, n-C18:1) + hydron => Phosphatidylethanolamine (dioctadec-11-enoyl, n-C18:1) + CO2 in the cytosol. Phosphatidylserine decarboxylase (n-C18:1), encoded by HAKCLJGL_04897.
- Phosphatidylethanolamine (dioctadec-11-enoyl, n-C18:1) + 2 (S)-S-adenosyl-L-methionine => Cyclopropane phosphatidylethanolamine (dioctadec-11,12-cyclo-anoyl, n-C18:0 cyclo) + 2 S-adenosyl-L-homocysteine zwitterion + 2 hydron in the cytosol. Cyclopropane fatty acid synthase (Phosphatidylethanolamine, n-C18:0), encoded by HAKCLJGL_02341.
- Myristoyl-ACP (n-C14:0ACP) + hydron + phosphate => Acyl carrier protein + Tetradecanoyl-phosphate (n-C14:0) in the cytosol. Acyl-(acyl carrier protein):phosphate acyltransferase (C14:0), encoded by HAKCLJGL_03217 and HAKCLJGL_03221.
- Tetradecanoyl-phosphate (n-C14:0) + sn-glycerol 3-phosphate(2-) => 1-tetradecanoyl-sn-glycerol 3-phosphate + hydron + phosphate in the cytosol. Acyl-phosphate:glycerol-3-phosphate acyltransferase (C14:0), encoded by HAKCLJGL_00755.
- 1-tetradecanoyl-sn-glycerol 3-phosphate + Myristoyl-ACP (n-C14:0ACP) => Acyl carrier protein + 1,2-dimyrsitoylphosphatidate(2-) in the cytosol. 1-tetradecanoyl-sn-glycerol 3-phosphate O-acyltransferase (n-C14:0), encoded by HAKCLJGL_00793.
- H2O + 1,2-dimyrsitoylphosphatidate(2-) => 1,2 ditetradecanoylglycerol + phosphate in the cytosol. Phosphatidate phosphatase (n-C14:0), encoded by HAKCLJGL_02520.
- 1,2 ditetradecanoylglycerol + ATP(4-) => ADP(3-) + hydron + 1,2-dimyrsitoylphosphatidate(2-) in the cytosol. diacylglycerol kinase (n-C14:0), encoded by HAKCLJGL_05019.
- Cis-tetradec-7-enoyl-[acyl-carrier protein] (n-C14:1) + hydron + phosphate => Acyl carrier protein + Tetradecanoyl-phosphate (n-C14:1) in the cytosol. Acyl-(acyl carrier protein):phosphate acyltransferase (C14:1), encoded by HAKCLJGL_03217 and HAKCLJGL_03221.
- Tetradecanoyl-phosphate (n-C14:1) + sn-glycerol 3-phosphate(2-) => 1-tetradec-7-enoyl-sn-glycerol 3-phosphate + hydron + phosphate in the cytosol. Acyl-phosphate:glycerol-3-phosphate acyltransferase (C14:1), encoded by HAKCLJGL_00755.
- Cis-hexadec-9-enoyl-[acyl-carrier protein] (n-C16:1) + hydron + phosphate => Acyl carrier protein + Hexadecanoyl-phosphate (n-C16:1) in the cytosol. Acyl-(acyl carrier protein):phosphate acyltransferase (C16:1), encoded by HAKCLJGL_03217 and HAKCLJGL_03221.
- Hexadecanoyl-phosphate (n-C16:1) + sn-glycerol 3-phosphate(2-) => 1-hexadec-9-enoyl-sn-glycerol 3-phosphate + hydron + phosphate in the cytosol. Acyl-phosphate:glycerol-3-phosphate acyltransferase (C16:1), encoded by HAKCLJGL_00755.
- 1-hexadec-9-enoyl-sn-glycerol 3-phosphate + Cis-hexadec-9-enoyl-[acyl-carrier protein] (n-C16:1) => Acyl carrier protein + 1,2-dihexadec-9-enoyl-sn-glycerol 3-phosphate in the cytosol. 1-hexadec-7-enoyl-sn-glycerol 3-phosphate O-acyltransferase (n-C16:1), encoded by HAKCLJGL_00793.
- Octadecanoyl-ACP (n-C18:0ACP) + hydron + phosphate => Acyl carrier protein + Octadecanoyl-phosphate (n-C18:0) in the cytosol. Acyl-(acyl carrier protein):phosphate acyltransferase (C18:0), encoded by HAKCLJGL_03217 and HAKCLJGL_03221.
- Octadecanoyl-phosphate (n-C18:0) + sn-glycerol 3-phosphate(2-) => 1-stearoyl-sn-glycero-3-phosphate(2-) + hydron + phosphate in the cytosol. Acyl-phosphate:glycerol-3-phosphate acyltransferase (C18:0), encoded by HAKCLJGL_00755.
- 1-stearoyl-sn-glycero-3-phosphate(2-) + Octadecanoyl-ACP (n-C18:0ACP) => Acyl carrier protein + 1,2-dioctadecanoyl-sn-glycerol 3-phosphate in the cytosol. 1-octadecanoyl-sn-glycerol 3-phosphate O-acyltransferase (n-C18:0), encoded by HAKCLJGL_00793.
- 1,2-dioctadecanoyl-sn-glycerol 3-phosphate + H2O => 1,2-dioctadecanoyl-sn-glycerol + phosphate in the cytosol. Phosphatidate phosphatase (n-C18:0), encoded by HAKCLJGL_02520.
- 1,2-dioctadecanoyl-sn-glycerol + ATP(4-) => 1,2-dioctadecanoyl-sn-glycerol 3-phosphate + ADP(3-) + hydron in the cytosol. Diacylglycerol kinase (n-C18:0), encoded by HAKCLJGL_05019.
- Dodecanoyl-ACP (n-C12:0ACP) + hydron + phosphate => Acyl carrier protein + Dodecanoly-phosphate (n-C12:0) in the cytosol. Acyl-(acyl carrier protein):phosphate acyltransferase (C12:0), encoded by HAKCLJGL_03217 and HAKCLJGL_03221.
- Dodecanoly-phosphate (n-C12:0) + sn-glycerol 3-phosphate(2-) => 1-lauroyl-sn-glycerol 3-phosphate(2-) + hydron + phosphate in the cytosol. Acyl-phosphate:glycerol-3-phosphate acyltransferase (C12:0), encoded by HAKCLJGL_00755.
- 1-lauroyl-sn-glycerol 3-phosphate(2-) + Dodecanoyl-ACP (n-C12:0ACP) => Acyl carrier protein + 1,2-didodecanoyl-sn-glycerol 3-phosphate in the cytosol. 1-tetradecanoyl-sn-glycerol 3-phosphate O-acyltransferase (n-C12:0), encoded by HAKCLJGL_00793.
- 1,2-didodecanoyl-sn-glycerol 3-phosphate + H2O => 1,2-dilauroyl-sn-glycerol + phosphate in the cytosol. Phosphatidate phosphatase (n-C12:0), encoded by HAKCLJGL_02520.
- 1,2-dilauroyl-sn-glycerol + ATP(4-) => 1,2-didodecanoyl-sn-glycerol 3-phosphate + ADP(3-) + hydron in the cytosol. Diacylglycerol kinase (n-C12:0), encoded by HAKCLJGL_03355.
- Palmitoyl-ACP (n-C16:0ACP) + hydron + phosphate => Acyl carrier protein + Hexadecanoyl-phosphate (n-C16:0) in the cytosol. Acyl-(acyl carrier protein):phosphate acyltransferase (C16:0), encoded by HAKCLJGL_03217 and HAKCLJGL_03221.
- Hexadecanoyl-phosphate (n-C16:0) + H2O => 2 hydron + hexadecanoate + phosphate in the cytosol. Acylphosphatase (C16:0), encoded by HAKCLJGL_03613.
- Cis-octadec-11-enoyl-[acyl-carrier protein] (n-C18:1) + hydron + phosphate => Acyl carrier protein + Octadecanoyl-phosphate (n-C18:1) in the cytosol. Acyl-(acyl carrier protein):phosphate acyltransferase (C18:1), encoded by HAKCLJGL_03217 and HAKCLJGL_03221.
- Octadecanoyl-phosphate (n-C18:1) + sn-glycerol 3-phosphate(2-) => 1-octadec-11-enoyl-sn-glycerol 3-phosphate + hydron + phosphate in the cytosol. Acyl-phosphate:glycerol-3-phosphate acyltransferase (C18:1), encoded by HAKCLJGL_00755.
- Octadecanoyl-phosphate (n-C18:1) + H2O => 2 hydron + oleate + phosphate in the cytosol. Acylphosphatase (C18:1), encoded by HAKCLJGL_03613.
- 2-Acyl-sn-glycero-3-phosphoglycerol (n-C18:1) + ATP(4-) + oleate => Phosphatidylglycerol (dioctadec-11-enoyl, n-C18:1) + adenosine 5'-monophosphate(2-) + diphosphate(3-) in the cytosol. 2-acyl-glycerophospho-glycerol acyltransferase (n-C18:1), encoded by HAKCLJGL_00993.
- 2-Acyl-sn-glycero-3-phosphoglycerol (n-C18:1) + Phosphatidylglycerol (dioctadec-11-enoyl, n-C18:1) => Acyl phosphatidylglycerol (n-C18:1) + sn-glycero-3-phosphoglycerol(1-) in the cytosol. Lysophospholipase L2 (acyltransferase, 2-acyl-glycerophosphoglycerol, n-C18:1), encoded by HAKCLJGL_05257.
- 2-Acyl-sn-glycero-3-phosphoethanolamine (n-C18:1) + Phosphatidylglycerol (dioctadec-11-enoyl, n-C18:1) => Acyl phosphatidylglycerol (n-C18:1) + glycerophosphatidylethanolamine in the cytosol. Lysophospholipase L2 (acyltransferase, 2-acyl-glycerophosphoethanolamine, n-C18:1), encoded by HAKCLJGL_05257.
- Phosphatidylglycerol (dioctadec-11-enoyl, n-C18:1) + 2 (S)-S-adenosyl-L-methionine => Cyclopropane phosphatidylglycerol (dioctadec-11,12-cyclo-anoyl, n-C18:0 cyclo) + 2 S-adenosyl-L-homocysteine zwitterion + 2 hydron in the cytosol. Cyclopropane fatty acid synthase (Phosphatidylglycerol, n-C18:0), encoded by HAKCLJGL_02341.
- 2-Acyl-sn-glycero-3-phosphoethanolamine (n-C18:1) + ATP(4-) + oleate => Phosphatidylethanolamine (dioctadec-11-enoyl, n-C18:1) + adenosine 5'-monophosphate(2-) + diphosphate(3-) in the cytosol. 2-acyl-glycerophospho-ethanolamine acyltransferase (n-C18:1), encoded by HAKCLJGL_00993.
- 2-hexadecanoyl-sn-glycero-3-phosphoethanolamine zwitterion + ATP(4-) + hexadecanoate => adenosine 5'-monophosphate(2-) + 1,2-dihexadecanoyl-sn-glycero-3-phosphoethanolamine zwitterion + diphosphate(3-) in the cytosol. 2-acyl-glycerophospho-ethanolamine acyltransferase (n-C16:0) (EC 2.3.1.40), encoded by HAKCLJGL_00993.
- 2-Acyl-sn-glycero-3-phosphoglycerol (n-C16:0) + ATP(4-) + hexadecanoate => Phosphatidylglycerol (dihexadecanoyl, n-C16:0) + adenosine 5'-monophosphate(2-) + diphosphate(3-) in the cytosol. 2-acyl-glycerophospho-glycerol acyltransferase (n-C16:0), encoded by HAKCLJGL_00993.
- 2-Acyl-sn-glycero-3-phosphoglycerol (n-C16:0) + Phosphatidylglycerol (dihexadecanoyl, n-C16:0) => Acyl phosphatidylglycerol (n-C16:0) + sn-glycero-3-phosphoglycerol(1-) in the cytosol. Lysophospholipase L2 (acyltransferase, 2-acyl-glycerophosphoglycerol, n-C16:0), encoded by HAKCLJGL_05257.
- 2-hexadecanoyl-sn-glycero-3-phosphoethanolamine zwitterion + Phosphatidylglycerol (dihexadecanoyl, n-C16:0) => Acyl phosphatidylglycerol (n-C16:0) + glycerophosphatidylethanolamine in the cytosol. Lysophospholipase L2 (acyltransferase, 2-acyl-glycerophosphoethanolamine, n-C16:0), encoded by HAKCLJGL_05257.
- Hexadecanoyl-phosphate (n-C16:0) + sn-glycerol 3-phosphate(2-) => 1-palmitoyl-sn-glycerol 3-phosphate(2-) + hydron + phosphate in the cytosol. Acyl-phosphate:glycerol-3-phosphate acyltransferase (C16:0), encoded by HAKCLJGL_00755.
- 1-palmitoyl-sn-glycerol 3-phosphate(2-) + Palmitoyl-ACP (n-C16:0ACP) => Acyl carrier protein + 1,2-dihexadecanoyl-sn-glycerol-3-phosphate(2-) in the cytosol. 1-hexadecanoyl-sn-glycerol 3-phosphate O-acyltransferase (n-C16:0), encoded by HAKCLJGL_00793.
- H2O + 1,2-dihexadecanoyl-sn-glycerol-3-phosphate(2-) => 1,2-dipalmitoyl-sn-glycerol + phosphate in the cytosol. Phosphatidate phosphatase (n-C16:0) (EC 3.1.3.4), encoded by HAKCLJGL_02520.
- 1,2-dipalmitoyl-sn-glycerol + ATP(4-) => ADP(3-) + hydron + 1,2-dihexadecanoyl-sn-glycerol-3-phosphate(2-) in the cytosol. diacylglycerol kinase (n-C16:0) (EC 2.7.1.107), encoded by HAKCLJGL_05019.
- Dodecanoly-phosphate (n-C12:0) + H2O => dodecanoate + 2 hydron + phosphate in the cytosol. Acylphosphatase (C12:0), encoded by HAKCLJGL_03613.
- 2-Acyl-sn-glycero-3-phosphoethanolamine (n-C12:0) + ATP(4-) + dodecanoate => Phosphatidylethanolamine (didodecanoyl, n-C12:0) + adenosine 5'-monophosphate(2-) + diphosphate(3-) in the cytosol. 2-acyl-glycerophospho-ethanolamine acyltransferase (n-C12:0), encoded by HAKCLJGL_00993.
- 2-Acyl-sn-glycero-3-phosphoglycerol (n-C12:0) + ATP(4-) + dodecanoate => Phosphatidylglycerol (didodecanoyl, n-C12:0) + adenosine 5'-monophosphate(2-) + diphosphate(3-) in the cytosol. 2-acyl-glycerophospho-glycerol acyltransferase (n-C12:0), encoded by HAKCLJGL_00993.
- Octadecanoyl-phosphate (n-C18:0) + H2O => 2 hydron + octadecanoate + phosphate in the cytosol. Acylphosphatase (C18:0), encoded by HAKCLJGL_03613.
- 2-Acyl-sn-glycero-3-phosphoglycerol (n-C18:0) + ATP(4-) + octadecanoate => Phosphatidylglycerol (dioctadecanoyl, n-C18:0) + adenosine 5'-monophosphate(2-) + diphosphate(3-) in the cytosol. 2-acyl-glycerophospho-glycerol acyltransferase (n-C18:0), encoded by HAKCLJGL_00993.
- 2-octadecanoyl-sn-glycero-3-phosphoethanolamine + Phosphatidylglycerol (dioctadecanoyl, n-C18:0) => Acyl phosphatidylglycerol (n-C18:0) + glycerophosphatidylethanolamine in the cytosol. Lysophospholipase L2 (acyltransferase, 2-acyl-glycerophosphoethanolamine, n-C18:0), encoded by HAKCLJGL_05257.
- 2-octadecanoyl-sn-glycero-3-phosphoethanolamine + ATP(4-) + octadecanoate => adenosine 5'-monophosphate(2-) + 1,2-distearoylphosphatidylethanolamine zwitterion + diphosphate(3-) in the cytosol. 2-acyl-glycerophospho-ethanolamine acyltransferase (n-C18:0) (EC 2.3.1.40), encoded by HAKCLJGL_00993.
- Hexadecanoyl-phosphate (n-C16:1) + H2O => 2 hydron + palmitoleate + phosphate in the cytosol. Acylphosphatase (C16:1), encoded by HAKCLJGL_03613.
- 2-Acyl-sn-glycero-3-phosphoethanolamine (n-C16:1) + ATP(4-) + palmitoleate => Phosphatidylethanolamine (dihexadec-9enoyl, n-C16:1) + adenosine 5'-monophosphate(2-) + diphosphate(3-) in the cytosol. 2-acyl-glycerophospho-ethanolamine acyltransferase (n-C16:1), encoded by HAKCLJGL_00993.
- 2-Acyl-sn-glycero-3-phosphoglycerol (n-C16:1) + ATP(4-) + palmitoleate => Phosphatidylglycerol (dihexadec-9-enoyl, n-C16:1) + adenosine 5'-monophosphate(2-) + diphosphate(3-) in the cytosol. 2-acyl-glycerophospho-glycerol acyltransferase (n-C16:1), encoded by HAKCLJGL_00993.
- 2-Acyl-sn-glycero-3-phosphoglycerol (n-C16:1) + Phosphatidylglycerol (dihexadec-9-enoyl, n-C16:1) => Acyl phosphatidylglycerol (n-C16:1) + sn-glycero-3-phosphoglycerol(1-) in the cytosol. Lysophospholipase L2 (acyltransferase, 2-acyl-glycerophosphoglycerol, n-C16:1), encoded by HAKCLJGL_05257.
- Phosphatidylglycerol (dihexadec-9-enoyl, n-C16:1) + 2 (S)-S-adenosyl-L-methionine => Cyclopropane phosphatidylglycerol (dihexadec-9,10-cyclo-anoyl, n-C16:0 cyclo) + 2 S-adenosyl-L-homocysteine zwitterion + 2 hydron in the cytosol. Cyclopropane fatty acid synthase (Phosphatidylglycerol, n-C16:0), encoded by HAKCLJGL_02341.
- 2-Acyl-sn-glycero-3-phosphoethanolamine (n-C16:1) + Phosphatidylglycerol (dihexadec-9-enoyl, n-C16:1) => Acyl phosphatidylglycerol (n-C16:1) + glycerophosphatidylethanolamine in the cytosol. Lysophospholipase L2 (acyltransferase, 2-acyl-glycerophosphoethanolamine, n-C16:1), encoded by HAKCLJGL_05257.
- Tetradecanoyl-phosphate (n-C14:1) + H2O => 2 hydron + phosphate + myristoleate in the cytosol. Acylphosphatase (C14:1), encoded by HAKCLJGL_03613.
- 2-Acyl-sn-glycero-3-phosphoethanolamine (n-C14:1) + ATP(4-) + myristoleate => Phosphatidylethanolamine (ditetradec-7-enoyl, n-C14:1) + adenosine 5'-monophosphate(2-) + diphosphate(3-) in the cytosol. 2-acyl-glycerophospho-ethanolamine acyltransferase (n-C14:1), encoded by HAKCLJGL_00993.
- 2-Acyl-sn-glycero-3-phosphoglycerol (n-C14:1) + ATP(4-) + myristoleate => Phosphatidylglycerol (ditetradec-7-enoyl, n-C14:1) + adenosine 5'-monophosphate(2-) + diphosphate(3-) in the cytosol. 2-acyl-glycerophospho-glycerol acyltransferase (n-C14:1), encoded by HAKCLJGL_00993.
- Tetradecanoyl-phosphate (n-C14:0) + H2O => 2 hydron + phosphate + tetradecanoate in the cytosol. Acylphosphatase (C14:0), encoded by HAKCLJGL_03613.
- PE(0:0/14:0) + ATP(4-) + tetradecanoate => Phosphatidylethanolamine (ditetradecanoyl, n-C14:0) + adenosine 5'-monophosphate(2-) + diphosphate(3-) in the cytosol. 2-acyl-glycerophospho-ethanolamine acyltransferase (n-C14:0), encoded by HAKCLJGL_00993.
- 2-Acyl-sn-glycero-3-phosphoglycerol (n-C14:0) + ATP(4-) + tetradecanoate => Phosphatidylglycerol (ditetradecanoyl, n-C14:0) + adenosine 5'-monophosphate(2-) + diphosphate(3-) in the cytosol. 2-acyl-glycerophospho-glycerol acyltransferase (n-C14:0), encoded by HAKCLJGL_00993.
- 2-Acyl-sn-glycero-3-phosphoglycerol (n-C14:0) + Phosphatidylglycerol (ditetradecanoyl, n-C14:0) => Acyl phosphatidylglycerol (n-C14:0) + sn-glycero-3-phosphoglycerol(1-) in the cytosol. Lysophospholipase L2 (acyltransferase, 2-acyl-glycerophosphoglycerol, n-C14:0), encoded by HAKCLJGL_05257.
- PE(0:0/14:0) + Phosphatidylglycerol (ditetradecanoyl, n-C14:0) => Acyl phosphatidylglycerol (n-C14:0) + glycerophosphatidylethanolamine in the cytosol. Lysophospholipase L2 (acyltransferase, 2-acyl-glycerophosphoethanolamine, n-C14:0), encoded by HAKCLJGL_05257.
- Myristoyl-ACP (n-C14:0ACP) + sn-glycerol 3-phosphate(2-) => 1-tetradecanoyl-sn-glycerol 3-phosphate + Acyl carrier protein in the cytosol. Glycerol-3-phosphate acyltransferase (C14:0), encoded by HAKCLJGL_03217 and HAKCLJGL_05020.
- Palmitoyl-ACP (n-C16:0ACP) + sn-glycerol 3-phosphate(2-) => 1-palmitoyl-sn-glycerol 3-phosphate(2-) + Acyl carrier protein in the cytosol. Glycerol-3-phosphate acyltransferase (C16:0), encoded by HAKCLJGL_03217 and HAKCLJGL_05020.
- Cis-hexadec-9-enoyl-[acyl-carrier protein] (n-C16:1) + sn-glycerol 3-phosphate(2-) => 1-hexadec-9-enoyl-sn-glycerol 3-phosphate + Acyl carrier protein in the cytosol. Glycerol-3-phosphate acyltransferase (C16:1), encoded by HAKCLJGL_03217 and HAKCLJGL_05020.
- CDP-dipalmitoyl-sn-glycerol(2-) + sn-glycerol 3-phosphate(2-) => Phosphatidylglycerophosphate (dihexadecanoyl, n-C16:0) + cytidine 5'-monophosphate(2-) + hydron in the cytosol. Phosphatidylglycerol synthase (n-C16:0), encoded by HAKCLJGL_02058.
- Phosphatidylglycerophosphate (dihexadecanoyl, n-C16:0) + H2O => Phosphatidylglycerol (dihexadecanoyl, n-C16:0) + phosphate in the cytosol. Phosphatidylglycerol phosphate phosphatase (n-C16:0), encoded by HAKCLJGL_04207 or HAKCLJGL_02520.
- CDP-1,2-dihexadec-9-enoylglycerol + sn-glycerol 3-phosphate(2-) => Phosphatidylglycerophosphate (dihexadec-9-enoyl, n-C16:1) + cytidine 5'-monophosphate(2-) + hydron in the cytosol. Phosphatidylglycerol synthase (n-C16:1), encoded by HAKCLJGL_02058.
- Phosphatidylglycerophosphate (dihexadec-9-enoyl, n-C16:1) + H2O => Phosphatidylglycerol (dihexadec-9-enoyl, n-C16:1) + phosphate in the cytosol. Phosphatidylglycerol phosphate phosphatase (n-C16:1), encoded by HAKCLJGL_04207 or HAKCLJGL_02520.
- CDP-1,2-ditetradecanoylglycerol + sn-glycerol 3-phosphate(2-) => Phosphatidylglycerophosphate (ditetradecanoyl, n-C14:0) + cytidine 5'-monophosphate(2-) + hydron in the cytosol. Phosphatidylglycerol synthase (n-C14:0), encoded by HAKCLJGL_02058.
- Phosphatidylglycerophosphate (ditetradecanoyl, n-C14:0) + H2O => Phosphatidylglycerol (ditetradecanoyl, n-C14:0) + phosphate in the cytosol. Phosphatidylglycerol phosphate phosphatase (n-C14:0), encoded by HAKCLJGL_04207 or HAKCLJGL_02520.
- CDP-1,2-dioctadec-11-enoylglycerol + sn-glycerol 3-phosphate(2-) => Phosphatidylglycerophosphate (dioctadec-11-enoyl, n-C18:1) + cytidine 5'-monophosphate(2-) + hydron in the cytosol. Phosphatidylglycerol synthase (n-C18:1), encoded by HAKCLJGL_02058.
- Phosphatidylglycerophosphate (dioctadec-11-enoyl, n-C18:1) + H2O => Phosphatidylglycerol (dioctadec-11-enoyl, n-C18:1) + phosphate in the cytosol. Phosphatidylglycerol phosphate phosphatase (n-C18:1), encoded by HAKCLJGL_02520 or HAKCLJGL_04207.
- Octadecanoyl-ACP (n-C18:0ACP) + sn-glycerol 3-phosphate(2-) => 1-stearoyl-sn-glycero-3-phosphate(2-) + Acyl carrier protein in the cytosol. Glycerol-3-phosphate acyltransferase (C18:0), encoded by HAKCLJGL_03217 and HAKCLJGL_05020.
- Dodecanoyl-ACP (n-C12:0ACP) + sn-glycerol 3-phosphate(2-) => 1-lauroyl-sn-glycerol 3-phosphate(2-) + Acyl carrier protein in the cytosol. Glycerol-3-phosphate acyltransferase (C12:0), encoded by HAKCLJGL_03217 and HAKCLJGL_05020.
- CDP-1,2-didodecanoylglycerol + H2O => 1,2-didodecanoyl-sn-glycerol 3-phosphate + cytidine 5'-monophosphate(2-) + 2 hydron in the cytosol. CDP-Diacylglycerol pyrophostatase (n-C12:0), encoded by HAKCLJGL_05159.
- CDP-1,2-didodecanoylglycerol + L-serine => Phosphatidylserine (didodecanoyl, n-C12:0) + cytidine 5'-monophosphate(2-) + hydron in the cytosol. Phosphatidylserine syntase (n-C12:0), encoded by HAKCLJGL_01249.